AGORA2 Lachnoclostridium nov ERR1022387: Glycine, serine, alanine, and threonine metabolism
Organism: Lachnoclostridium nov ERR1022387
14 reactions and 18 genes.
Reactions are grouped by the subsystem they have in other AGORA2 strains.

1. aspartate kinase, irreversible
   L-aspartate + ATP -> 4-Phospho-L-aspartate + ADP  (cytoplasm)
   Genes: ERR1022387.contigs.RAST.CDS.136 or ERR1022387.contigs.RAST.CDS.2688

2. aspartate-semialdehyde dehydrogenase, EC 1.2.1.11
   L-Aspartate 4-semialdehyde + NADP+ + phosphate <-> 4-Phospho-L-aspartate + H+ + NADPH  (cytoplasm)
   Genes: ERR1022387.contigs.RAST.CDS.931

3. Choline sulfate sulfohydrolase, EC 3.1.6.6
   Choline sulfate + H2O -> Choline + H+ + sulfate  (cytoplasm)
   Genes: ERR1022387.contigs.RAST.CDS.1292 or ERR1022387.contigs.RAST.CDS.1293

4. homoserine dehydrogenase (NADH), EC 1.1.1.3
   L-homoserine + NAD+ <-> L-Aspartate 4-semialdehyde + H+ + NADH  (cytoplasm)
   Genes: ERR1022387.contigs.RAST.CDS.1836 or ERR1022387.contigs.RAST.CDS.1744

5. homoserine dehydrogenase (NADPH), EC 1.1.1.3
   L-homoserine + NADP+ <-> L-Aspartate 4-semialdehyde + H+ + NADPH  (cytoplasm)
   Genes: ERR1022387.contigs.RAST.CDS.1744 or ERR1022387.contigs.RAST.CDS.1836

6. homoserine kinase, EC 2.7.1.39
   ATP + L-homoserine -> ADP + H+ + O-phosphonato-L-homoserine(2-)  (cytoplasm)
   Genes: ERR1022387.contigs.RAST.CDS.1474

7. Threonine Synthase, EC 4.2.3.1
   H2O + O-phosphonato-L-homoserine(2-) -> phosphate + L-threonine  (cytoplasm)
   Genes: ERR1022387.contigs.RAST.CDS.928

8. Threonine aldolase
   L-threonine -> Acetaldehyde + Glycine  (cytoplasm)
   Genes: ERR1022387.contigs.RAST.CDS.834

9. Glycine Hydroxymethyltransferase, Reversible, EC 2.1.2.1
   L-serine + 5,6,7,8-Tetrahydrofolate <-> Glycine + H2O + 5,10-Methylenetetrahydrofolate  (cytoplasm)
   Genes: ERR1022387.contigs.RAST.CDS.2570

10. L-threonine dehydrogenase, EC 1.1.1.103
   NAD+ + L-threonine -> L-2-amino-3-oxobutanoic acid + H+ + NADH  (cytoplasm)
   Genes: ERR1022387.contigs.RAST.CDS.767 or ERR1022387.contigs.RAST.CDS.1670

11. L-Threonine Deaminase, EC 4.3.1.19
   L-threonine -> 2-Oxobutanoate + Ammonium  (cytoplasm)
   Genes: ERR1022387.contigs.RAST.CDS.1626

12. 3-Phospho-D-glycerateNAD+ 2-oxidoreductase, EC 1.1.1.95
   3-Phospho-D-glycerate + NAD+ <-> 3-phosphonatooxypyruvate(3-) + H+ + NADH  (cytoplasm)
   Genes: ERR1022387.contigs.RAST.CDS.1119 or ERR1022387.contigs.RAST.CDS.969 or ERR1022387.contigs.RAST.CDS.2725

13. Phosphoserine Transaminase, EC 2.6.1.52
   3-phosphonatooxypyruvate(3-) + L-glutamate -> 2-Oxoglutarate + O-Phospho-L-serine  (cytoplasm)
   Genes: ERR1022387.contigs.RAST.CDS.2724

14. Phosphoserine Phosphatase (L-Serine), EC 3.1.3.3
   H2O + O-Phospho-L-serine -> phosphate + L-serine  (cytoplasm)
   Genes: ERR1022387.contigs.RAST.CDS.1474

Genes: ERR1022387.contigs.RAST.CDS.931, ERR1022387.contigs.RAST.CDS.136, ERR1022387.contigs.RAST.CDS.2688, ERR1022387.contigs.RAST.CDS.1292, ERR1022387.contigs.RAST.CDS.1293, ERR1022387.contigs.RAST.CDS.2570, ERR1022387.contigs.RAST.CDS.1836, ERR1022387.contigs.RAST.CDS.1744, ERR1022387.contigs.RAST.CDS.1474, ERR1022387.contigs.RAST.CDS.1119, ERR1022387.contigs.RAST.CDS.969, ERR1022387.contigs.RAST.CDS.2725, ERR1022387.contigs.RAST.CDS.2724, ERR1022387.contigs.RAST.CDS.834, ERR1022387.contigs.RAST.CDS.767, ERR1022387.contigs.RAST.CDS.1670, ERR1022387.contigs.RAST.CDS.1626, ERR1022387.contigs.RAST.CDS.928